One subsystem of AGORA2 Acinetobacter baumannii WC 692, a genome-scale metabolic model of Acinetobacter baumannii WC 692, version 2.01: 56 reactions and 31 genes.

1. Adenylate Kinase, EC 2.7.4.3
   AMP + ATP <=> 2 ADP  (cytosol)
   Genes: 903913.3.1380_17.peg

2. adenylate kinase (Inorganic triphosphate), EC 2.7.4.3
   AMP + triphosphate(5-) <=> ADP + Diphosphate  (cytosol)
   Genes: ACINWC692_RS11770

3. Adentylate Kinase (GTP), EC 2.7.4.10, 2.7.4.4
   AMP + GTP <=> ADP + GDP  (cytosol)
   Genes: 903913.3.1380_17.peg

4. Adenylate Cyclase, EC 4.6.1.1
   ATP => 3,5-cyclic AMP(1-) + Diphosphate  (cytosol)
   Genes: (ACINWC692_RS21175 or ACINWC692_RS14260) or (ACINWC692_RS14260 or ACINWC692_RS21175)

5. ADPribose Diphosphatase, EC 3.6.1.13
   ADPribose + Water => AMP + 2 proton + alpha-D-Ribose 5-phosphate  (cytosol)
   Genes: ACINWC692_RS17190

6. Adenylosuccinate Synthase, EC 6.3.4.4
   L-aspartate + GTP + IMP => N6-(1,2-Dicarboxyethyl)-AMP + GDP + 2 proton + hydrogenphosphate  (cytosol)
   Genes: 903913.3.3117.peg

7. Ap4A hydrolase, EC 3.6.1.41
   P(1),P(4)-bis(5-adenosyl) tetraphosphate(4-) + Water => 2 ADP + 2 proton  (cytosol)
   Genes: ACINWC692_RS24305

8. 3, 5-Bisphosphate Nucleotidase, EC 3.1.3.7, 3.1.3.97
   Water + adenosine 3,5-bismonophosphate(4-) => AMP + hydrogenphosphate  (cytosol)
   Genes: ACINWC692_RS21225

9. Cytidylate Kinase (CMP), EC 2.7.4.14, 2.7.4.25
   ATP + CMP <=> ADP + CDP  (cytosol)
   Genes: ACINWC692_RS21340

10. adenylate kinase (CTP)
   AMP + CTP <=> ADP + CDP  (cytosol)
   Genes: 903913.3.1380_17.peg

11. Nucleoside-Diphosphate Kinase (ATP:CDP), EC 2.7.4.6
   ATP + CDP <=> ADP + CTP  (cytosol)
   Genes: ACINWC692_RS06975

12. dCTP deaminase, EC 3.5.4.13
   CTP + Water + proton => Ammonium + UTP  (cytosol)
   Genes: ACINWC692_RS19020

13. CTP Synthase (NH3), EC 6.3.4.2
   ATP + Ammonium + UTP => ADP + CTP + 2 proton + hydrogenphosphate  (cytosol)
   Genes: ACINWC692_RS16960

14. Nucleoside-Diphosphate Kinase (ATP:UDP), EC 2.7.4.6
   ATP + UDP <=> ADP + UTP  (cytosol)
   Genes: 903913.3.407_16.peg

15. Uridine triphosphate:AMP phosphotransferase, EC 2.7.4.10
   AMP + UTP <=> ADP + UDP  (cytosol)
   Genes: 903913.3.1380_17.peg

16. Ribonucleoside-Diphosphate Reductase (CDP), EC 1.17.4.1
   CDP + Reduced thioredoxin => dCDP + Water + Oxidized thioredoxin  (cytosol)
   Genes: ACINWC692_RS18810 or ACINWC692_RS18820

17. adenylate kinase (dCTP)
   AMP + dCTP <=> ADP + dCDP  (cytosol)
   Genes: 903913.3.1380_17.peg

18. Cytidylate Kinase (dCMP), EC 2.7.4.13, 2.7.4.14, 2.7.4.25
   ATP + dCMP <=> ADP + dCDP  (cytosol)
   Genes: ACINWC692_RS21340

19. Nucleoside-Diphosphate Kinase (ATP:dCDP), EC 2.7.4.6
   ATP + dCDP <=> ADP + dCTP  (cytosol)
   Genes: ACINWC692_RS06975

20. dCTP deaminase, EC 3.5.4.13
   dCTP + Water + proton => dUTP + Ammonium  (cytosol)
   Genes: ACINWC692_RS19020

21. adenylate kinase (dUTP)
   AMP + dUTP <=> ADP + dUDP  (cytosol)
   Genes: 903913.3.1380_17.peg

22. Nucleoside-Diphosphate Kinase (ATP:dUDP), EC 2.7.4.6
   ATP + dUDP <=> ADP + dUTP  (cytosol)
   Genes: ACINWC692_RS06975

23. Deoxyguanylate Kinase (dGMP:ATP), EC 2.7.4.12, 2.7.4.13, 2.7.4.8
   ATP + dGMP <=> ADP + dGDP  (cytosol)
   Genes: ACINWC692_RS05050

24. adenylate kinase (dGTP)
   AMP + dGTP <=> ADP + dGDP  (cytosol)
   Genes: 903913.3.1380_17.peg

25. Nucleoside-Diphosphate Kinase (ATP:dGDP), EC 2.7.4.6
   ATP + dGDP <=> ADP + dGTP  (cytosol)
   Genes: ACINWC692_RS06975

26. Deoxyuridine Phosphorylase, EC 2.4.2.1, 2.4.2.2, 2.4.2.3, 2.4.2.4
   Deoxyuridine + hydrogenphosphate <=> 2-Deoxy-D-ribose 1-phosphate + uracil  (cytosol)
   Genes: ACINWC692_RS06275

27. hypoxanthine dehydrogenase, EC 1.17.1.4
   Water + Hypoxanthine + Nicotinamide adenine dinucleotide => proton + Nicotinamide adenine dinucleotide - reduced + Xanthine  (cytosol)
   Genes: ACINWC692_RS24000 or ACINWC692_RS24005 or ACINWC692_RS24005

28. Purine-Nucleoside Phosphorylase (Xanthosine), EC 2.4.2.-, 2.4.2.1
   hydrogenphosphate + xanthosine <=> alpha-D-Ribose 1-phosphate + Xanthine  (cytosol)
   Genes: ACINWC692_RS06275

29. Purine-Nucleoside Phosphorylase (Adenosine), EC 2.4.2.1
   Adenosine + hydrogenphosphate <=> Adenine + alpha-D-Ribose 1-phosphate  (cytosol)
   Genes: ACINWC692_RS06275

30. IMP Dehydrogenase, EC 1.1.1.205
   Water + IMP + Nicotinamide adenine dinucleotide => proton + Nicotinamide adenine dinucleotide - reduced + Xanthosine 5-phosphate  (cytosol)
   Genes: 903913.3.3705_19.peg

31. GMP Synthase, EC 6.3.5.2
   ATP + L-glutamine + Water + Xanthosine 5-phosphate => AMP + L-glutamate + GMP + 2 proton + Diphosphate  (cytosol)
   Genes: 903913.3.168_17.peg

32. Guanylate Kinase (GMP:ATP), EC 2.7.4.8
   ATP + GMP <=> ADP + GDP  (cytosol)
   Genes: ACINWC692_RS05050

33. guanylate kinase (GMPdATP), EC 2.7.4.8
   dATP + GMP <=> dADP + GDP  (cytosol)
   Genes: ACINWC692_RS05050

34. adenylate kinase (dATP)
   AMP + dATP <=> ADP + dADP  (cytosol)
   Genes: 903913.3.1380_17.peg

35. Nucleoside-Diphosphate Kinase (ATP:dADP), EC 2.7.4.6
   ATP + dADP <=> ADP + dATP  (cytosol)
   Genes: ACINWC692_RS06975

36. ATP:AMP Phosphotransferase Ec:2.7.4.11
   ATP + dAMP(2-) <=> ADP + dADP  (cytosol)
   Genes: ACINWC692_RS11770

37. 5-Nucleotidase (GMP), EC 3.1.3.5
   GMP + Water => Guanosine + hydrogenphosphate  (cytosol)
   Genes: ACINWC692_RS18490

38. 5-Nucleotidase (XMP), EC 3.1.3.5
   Water + Xanthosine 5-phosphate => hydrogenphosphate + xanthosine  (cytosol)
   Genes: ACINWC692_RS18490

39. Nucleoside-Diphosphate Kinase (ATP:GDP), EC 2.7.4.6
   ATP + GDP <=> ADP + GTP  (cytosol)
   Genes: ACINWC692_RS06975

40. 5-Nucleotidase (dAMP), EC 3.1.3.5, 3.1.3.89
   dAMP(2-) + Water => 2-deoxyadenosine + hydrogenphosphate  (cytosol)
   Genes: ACINWC692_RS18490

41. Deoxyadenosine Deaminase, EC 3.5.4.4
   2-deoxyadenosine + Water + proton => Deoxyinosine + Ammonium  (cytosol)
   Genes: ACINWC692_RS16010 or ACINWC692_RS19765

42. 5-Nucleotidase (AMP), EC 3.1.3.5
   AMP + Water => Adenosine + hydrogenphosphate  (cytosol)
   Genes: ACINWC692_RS18490

43. 5-Nucleotidase (dGMP), EC 3.1.3.5, 3.1.3.89
   dGMP + Water => Deoxyguanosine + hydrogenphosphate  (cytosol)
   Genes: ACINWC692_RS18490

44. guanosine-3,5-bis(diphosphate) 3-diphosphatase, EC 3.1.7.2
   Water + Guanosine 3,5-bis(diphosphate) => GDP + Diphosphate  (cytosol)
   Genes: ACINWC692_RS06605 or ACINWC692_RS05060

45. Ribonucleoside-Diphosphate Reductase (ADP), EC 1.17.4.1
   ADP + Reduced thioredoxin => dADP + Water + Oxidized thioredoxin  (cytosol)
   Genes: ACINWC692_RS18810 or ACINWC692_RS18820

46. Ribonucleoside-Diphosphate Reductase (GDP), EC 1.17.4.1
   GDP + Reduced thioredoxin => dGDP + Water + Oxidized thioredoxin  (cytosol)
   Genes: ACINWC692_RS18810 or ACINWC692_RS18820

47. Ribonucleoside-Diphosphate Reductase (UDP), EC 1.17.4.1
   Reduced thioredoxin + UDP => dUDP + Water + Oxidized thioredoxin  (cytosol)
   Genes: ACINWC692_RS18810 or ACINWC692_RS18820

48. Sulfate Adenylyltransferase, EC 2.7.7.4
   ATP + proton + sulfate => 5-adenylyl sulfate(2-) + Diphosphate  (cytosol)
   Genes: 903913.3.1357_10.peg or 903913.3.1358_9.peg

49. Adenylyl-Sulfate Kinase, EC 2.7.1.25
   5-adenylyl sulfate(2-) + ATP => ADP + proton + Phosphoadenosine phosphosulfate  (cytosol)
   Genes: 903913.3.1358_9.peg

50. Thymidylate Synthase, EC 2.1.1.45
   dUMP + 5,10-Methylenetetrahydrofolate => 7,8-Dihydrofolate + dTMP  (cytosol)
   Genes: 903913.3.447_20.peg

51. DTMP Kinase, EC 2.7.4.12, 2.7.4.13, 2.7.4.9
   ATP + dTMP => ADP + dTDP  (cytosol)
   Genes: ACINWC692_RS17370 or ACINWC692_RS14550

52. adenylate kinase (dTTP)
   AMP + dTTP <=> ADP + dTDP  (cytosol)
   Genes: 903913.3.1380_17.peg

53. Nucleoside-Diphosphate Kinase (ATP:dTDP), EC 2.7.4.6
   ATP + dTDP <=> ADP + dTTP  (cytosol)
   Genes: ACINWC692_RS06975

54. UMP Kinase, EC 2.7.4.14, 2.7.4.22, 2.7.4.4
   ATP + UMP <=> ADP + UDP  (cytosol)

55. ITPcytidine 5-phosphotransferase, EC 2.7.4.14
   Cytidine + ITP(3-) => CMP + proton + IDP(3-)  (cytosol)
   Genes: ACINWC692_RS21340

56. Nucleoside-Diphosphate Kinase (ATP:IDP), EC 2.7.4.6
   ATP + IDP(3-) <=> ADP + ITP(3-)  (cytosol)
   Genes: ACINWC692_RS06975

Subsystem: Nucleotide interconversion